Pathway: Pantothenate and CoA biosynthesis - Mycoplasmopsis californica HAZ160_1
KEGG pathway mcm00770
Organism: Mycoplasmopsis californica HAZ160_1 (Prokaryotes > Bacteria > Mycoplasmatota > Mycoplasmopsis)
Derived from the reference map by orthology, which does not show that the pathway is active here.
Only part of this genome's gene assignments is listed here.
Class: Metabolism > Metabolism of cofactors and vitamins

## Reactions
* Pantetheine 4'-phosphate <=> Dephospho-CoA. ATP + Pantetheine 4'-phosphate <=> Diphosphate + Dephospho-CoA (R03035, EC 2.7.7.3). Catalysed by pantetheine-phosphate adenylyltransferase: coaD (MCAL160_0564).
* Dephospho-CoA => CoA. ATP + Dephospho-CoA <=> ADP + CoA (R00130, EC 2.7.1.24). Catalysed by dephospho-CoA kinase: coaE (MCAL160_0945).
* 3-Aminopropanal => beta-Alanine. 3-Aminopropanal + NAD+ + H2O <=> beta-Alanine + NADH + H+ (R00904, EC 1.2.1.3). Catalysed by aldehyde dehydrogenase (NAD+): aldH (MCAL160_0072).
* CoA + Apo-[acyl-carrier protein] => Acyl-carrier protein + Adenosine 3',5'-bisphosphate. CoA + Apo-[acyl-carrier protein] <=> Adenosine 3',5'-bisphosphate + Acyl-carrier protein (R01625, EC 2.7.8.7). Catalysed by holo-[acyl-carrier protein] synthase: acpS (MCAL160_0091).
